Fructose and mannose metabolism in Enterococcus faecium E1293
Subsystem of AGORA2 Enterococcus faecium E1293, a genome-scale metabolic model of Enterococcus faecium E1293, version 2.01. It holds 11 reactions and 11 genes.

1. D-Fructose 1-Phosphate D-Glyceraldehyde-3-Phosphate-Lyase, EC 4.1.2.13
   D-Fructose 1-phosphate <-> Dihydroxyacetone phosphate + D-Glyceraldehyde  (cytosol)
   Genes: OGY_RS12980 or OGY_RS06565 or OGY_RS05370

2. Rhamnulose-1-phosphate aldolase, EC 4.1.2.19
   L-Rhamnulose 1-phosphate <-> Dihydroxyacetone phosphate + (S)-lactaldehyde  (cytosol)
   Genes: OGY_RS04680

3. Hexokinase (D-Mannose:ATP), EC 2.7.1.1, 2.7.1.7
   ATP + D-Mannose -> ADP + H+ + D-Mannose 6-phosphate  (cytosol)

4. Mannose-6-Phosphate Isomerase, EC 5.3.1.8
   D-Mannose 6-phosphate <-> D-Fructose 6-phosphate  (cytosol)
   Genes: OGY_RS13845

5. D-Fructose-6-phosphate D-erythrose-4-phosphate-lyase, EC 4.1.2.22
   D-Fructose 6-phosphate + phosphate -> Acetyl phosphate + D-Erythrose 4-phosphate + H2O  (cytosol)
   Genes: OGY_RS08875

6. mannitol-1-phosphate 5-dehydrogenase, EC 1.1.1.17
   D-Mannitol 1-phosphate + NAD+ <-> D-Fructose 6-phosphate + H+ + NADH  (cytosol)
   Genes: OGY_RS13805

7. Phosphomannomutase, EC 5.4.2.8
   D-Mannose 1-phosphate <-> D-Mannose 6-phosphate  (cytosol)
   Genes: OGY_RS06080

8. Hexokinase (D-Fructose:ATP), EC 2.7.1.1, 2.7.1.4
   ATP + D-Fructose -> ADP + D-Fructose 6-phosphate + H+  (cytosol)

9. Alpha-galactosidase (EC 3.2.1.22)
   H2O + mannotriose (beta-1,4) <-> D-Galactose + Melibiose  (cytosol)
   Genes: OGY_RS09225

10. L-rhamnose isomerase, EC 5.3.1.14
   L-Rhamnose <-> L-Rhamnulose  (cytosol)
   Genes: OGY_RS04675

11. rhamnulokinase, EC 2.7.1.5
   ATP + L-Rhamnulose -> ADP + H+ + L-Rhamnulose 1-phosphate  (cytosol)
   Genes: OGY_RS04670